# Metabolic pathways - Lactiplantibacillus plantarum ZJ316 (part 4 of 5)
KEGG pathway lpt01100
Organism: Lactiplantibacillus plantarum ZJ316 (Prokaryotes > Bacteria > Bacilli > Lactiplantibacillus)
Projected from a reference pathway through KEGG orthologs, so not all of it need apply to this organism.

[Further reactions]
- L-Cystine <=> Thiocysteine. L-Cystine + H2O <=> Pyruvate + Ammonia + Thiocysteine (R02408, EC 4.4.1.13). Catalysed by cysteine-S-conjugate beta-lyase: cblB; cysteine-S-conjugate beta-lyase: cblA1, cblA2.
- D-Alanine <=> D-Alanyl-D-alanine. ATP + 2 D-Alanine <=> ADP + Orthophosphate + D-Alanyl-D-alanine (R01150, EC 6.3.2.4). Catalysed by D-alanine-D-alanine ligase: ddl (zj316_2319).
- D-Alanine <=> O-D-Alanyl-poly(ribitol phosphate). ATP + D-Alanine + Poly(ribitol phosphate) <=> AMP + Diphosphate + O-D-Alanyl-poly(ribitol phosphate) (R02718, EC 6.1.1.13). Catalysed by D-alanine--poly(phosphoribitol) ligase subunit 1: dltA (zj316_1981); D-alanine--poly(phosphoribitol) ligase subunit 2: dltC2 (zj316_1453), dltC1 (zj316_1979).
- L-Cysteine + [Enzyme]-cysteine <=> [Enzyme]-S-sulfanylcysteine. [Enzyme]-cysteine + L-Cysteine <=> [Enzyme]-S-sulfanylcysteine + L-Alanine (R07460, EC 2.8.1.7). Catalysed by cysteine desulfurase: iscS (zj316_2172), csd2 (zj316_2303).
- 3-Sulfino-L-alanine <=> Hypotaurine. 3-Sulfino-L-alanine <=> Hypotaurine + CO2 (R02466, EC 4.1.1.15). Catalysed by glutamate decarboxylase: gadB.
- Taurine <=> L-Cysteate. L-Cysteate <=> Taurine + CO2 (R01682, EC 4.1.1.15). Catalysed by glutamate decarboxylase: gadB.
- Phosphoenolpyruvate <=> Pyruvate. Nucleoside triphosphate + Pyruvate <=> NDP + Phosphoenolpyruvate (R02320, EC 2.7.1.40). Catalysed by pyruvate kinase: pyk.
- 2-Oxoglutarate <=> Succinyl-CoA. 2-Oxoglutarate + CoA + NAD+ <=> Succinyl-CoA + CO2 + NADH + H+ (R08549, EC 1.2.1.105). Catalysed by dihydrolipoyl dehydrogenase: pdhD.
- D-Glutamate <=> D-Glutamine. D-Glutamine + H2O <=> D-Glutamate + Ammonia (R01579, EC 3.5.1.2). Catalysed by phosphoribosylformylglycinamidine synthase subunit PurQ / glutaminase: purQ.
- (S)-Malate <=> (S)-Lactate. (S)-Malate <=> (S)-Lactate + CO2 (R11074, EC 4.1.1.101). Catalysed by malolactic enzyme: mleS (zj316_1153).
- (S)-3-Hydroxyisobutyrate <=> (S)-Methylmalonate semialdehyde. (S)-3-Hydroxyisobutyrate + NAD+ <=> (S)-Methylmalonate semialdehyde + NADH + H+ (R05066, EC 1.1.1.31). Catalysed by 3-hydroxyisobutyrate dehydrogenase: hibD (zj316_2472).
- Isoquercitrin <=> Rutin. Rutin + H2O <=> Isoquercitrin + beta-L-Rhamnose (R13063, EC 3.2.1.40). Catalysed by alpha-L-rhamnosidase: rhaB1 (zj316_0101), ram2 (zj316_0103), zj316_1642.
- D-Ribulose 5-phosphate <=> D-Ribitol 5-phosphate. D-Ribitol 5-phosphate + NAD+ <=> D-Ribulose 5-phosphate + NADH + H+ (R01524, EC 1.1.1.137). Catalysed by ribulose-5-phosphate 2-dehydrogenase: tarJ (zj316_1805).
- D-Ribulose 5-phosphate <=> D-Ribitol 5-phosphate. D-Ribitol 5-phosphate + NADP+ <=> D-Ribulose 5-phosphate + NADPH + H+ (R01525, EC 1.1.1.137). Catalysed by ribulose-5-phosphate 2-dehydrogenase: tarJ.
- GTP <=> Guanosine 3'-diphosphate 5'-triphosphate. ATP + GTP <=> AMP + Guanosine 3'-diphosphate 5'-triphosphate (R00429, EC 2.7.6.5). Catalysed by GTP diphosphokinase / guanosine-3',5'-bis(diphosphate) 3'-diphosphatase: relA (zj316_1967); GTP pyrophosphokinase: zj316_0489, zj316_2209.
- Guanosine 3'-diphosphate 5'-triphosphate <=> Guanosine 3',5'-bis(diphosphate). Guanosine 3'-diphosphate 5'-triphosphate + H2O <=> Guanosine 3',5'-bis(diphosphate) + Orthophosphate (R03409, EC 3.6.1.11, 3.6.1.40). Catalysed by exopolyphosphatase / guanosine-5'-triphosphate,3'-diphosphate pyrophosphatase: ppx1 (zj316_0609), ppx2 (zj316_0892), ppx3 (zj316_0894).
- Guanosine 3',5'-bis(diphosphate) <=> GDP. Guanosine 3',5'-bis(diphosphate) + H2O <=> GDP + Diphosphate (R00336, EC 3.1.7.2). Catalysed by GTP diphosphokinase / guanosine-3',5'-bis(diphosphate) 3'-diphosphatase: relA.
- GDP <=> GTP. GTP + Pyruvate <=> GDP + Phosphoenolpyruvate (R00430, EC 2.7.1.40). Catalysed by pyruvate kinase: pyk.
- Guanine <=> GMP. GMP + Diphosphate <=> Guanine + 5-Phospho-alpha-D-ribose 1-diphosphate (R01229, EC 2.4.2.22, 2.4.2.8). Catalysed by hypoxanthine phosphoribosyltransferase: hprT (zj316_0691); xanthine phosphoribosyltransferase: xpt (zj316_1169).
- Xanthine <=> Xanthosine 5'-phosphate. Xanthosine 5'-phosphate + Diphosphate <=> Xanthine + 5-Phospho-alpha-D-ribose 1-diphosphate (R02142, EC 2.4.2.22, 2.4.2.8). Catalysed by hypoxanthine phosphoribosyltransferase: hprT; xanthine phosphoribosyltransferase: xpt.
- dGTP <=> dGMP. dGTP + H2O <=> dGMP + Diphosphate (R01855, EC 3.6.1.-). Catalysed by XTP/dITP diphosphohydrolase: zj316_2251, folQ (zj316_3131).
- GTP <=> dGTP. GTP + Formate <=> dGTP + CO2 + H2O (R11633, EC 1.1.98.6). Catalysed by ribonucleoside-triphosphate reductase (formate): nrdD (zj316_2790).
- Dihydrofolate <=> Folate. Dihydrofolate + NAD+ <=> Folate + NADH + H+ (R02235, EC 1.5.1.3). Catalysed by dihydrofolate reductase: dfrA.
- Folate <=> Tetrahydrofolate. Tetrahydrofolate + 2 NAD+ <=> Folate + 2 NADH + 2 H+ (R00937, EC 1.5.1.3). Catalysed by dihydrofolate reductase: dfrA.
- Folinic acid <=> 5,10-Methenyltetrahydrofolate. ATP + Folinic acid + H+ <=> ADP + Orthophosphate + 5,10-Methenyltetrahydrofolate (R02301, EC 6.3.3.2). Catalysed by 5-formyltetrahydrofolate cyclo-ligase: fthC (zj316_1568).
- Tetrahydrofolate <=> 10-Formyltetrahydrofolate. L-Methionyl-tRNA + 10-Formyltetrahydrofolate <=> Tetrahydrofolate + N-Formylmethionyl-tRNA (R03940, EC 2.1.2.9). Catalysed by methionyl-tRNA formyltransferase: fmt (zj316_1610).
- Tetrahydrofolate <=> 5,10-Methenyltetrahydrofolate. 5'-Phosphoribosylglycinamide + 5,10-Methenyltetrahydrofolate + H2O <=> 5'-Phosphoribosyl-N-formylglycinamide + Tetrahydrofolate (R04326, EC 2.1.2.2). Catalysed by phosphoribosylglycinamide formyltransferase 1: purN.
- Folate <=> Tetrahydrofolate. Tetrahydrofolate + 2 NADP+ <=> Folate + 2 NADPH + 2 H+ (R00940, EC 1.5.1.3). Catalysed by dihydrofolate reductase: dfrA.
- Dihydrofolate <=> Folate. Dihydrofolate + NADP+ <=> Folate + NADPH + H+ (R02236, EC 1.5.1.3). Catalysed by dihydrofolate reductase: dfrA.
- L-Methionine <=> Methanethiol. O-Acetyl-L-homoserine + Methanethiol <=> L-Methionine + Acetate (R00651, EC 2.5.1.49). Catalysed by O-acetylhomoserine (thiol)-lyase: metY (zj316_2464).
- AMP <=> Adenine. AMP + Diphosphate <=> Adenine + 5-Phospho-alpha-D-ribose 1-diphosphate (R00190, EC 2.4.2.7). Catalysed by adenine phosphoribosyltransferase: zj316_1304, apt (zj316_2090).
- dATP <=> dADP. dATP + Pyruvate <=> dADP + Phosphoenolpyruvate (R01138, EC 2.7.1.40). Catalysed by pyruvate kinase: pyk.
- dADP <=> dAMP. ATP + dAMP <=> ADP + dADP (R01547, EC 2.7.4.3). Catalysed by adenylate kinase: adk.
- ATP <=> dATP. ATP + Formate <=> dATP + CO2 + H2O (R11634, EC 1.1.98.6). Catalysed by ribonucleoside-triphosphate reductase (formate): nrdD.
- L-Methionine <=> L-Methionine S-oxide. L-Methionine + Thioredoxin disulfide + H2O <=> L-Methionine S-oxide + Thioredoxin (R02025, EC 1.8.4.14). Catalysed by L-methionine (R)-S-oxide reductase: zj316_2306.
- 1-(5'-Phosphoribosyl)-5-amino-4-imidazolecarboxamide <=> 5-Amino-4-imidazolecarboxyamide. 1-(5'-Phosphoribosyl)-5-amino-4-imidazolecarboxamide + Diphosphate <=> 5-Amino-4-imidazolecarboxyamide + 5-Phospho-alpha-D-ribose 1-diphosphate (R04378, EC 2.4.2.7). Catalysed by adenine phosphoribosyltransferase: zj316_1304, apt.
- Hypoxanthine <=> Adenine. Adenine + H2O <=> Hypoxanthine + Ammonia (R01244, EC 3.5.4.2). Catalysed by adenine deaminase: ade (zj316_3159).
- IMP <=> Hypoxanthine. IMP + Diphosphate <=> Hypoxanthine + 5-Phospho-alpha-D-ribose 1-diphosphate (R01132, EC 2.4.2.8). Catalysed by hypoxanthine phosphoribosyltransferase: hprT.
- IMP <=> GMP. IMP + Ammonia + NADP+ <=> GMP + NADPH + H+ (R01134, EC 1.7.1.7). Catalysed by GMP reductase: guaC (zj316_3099).
- Dimethylallyl diphosphate <=> tRNA containing 6-isopentenyladenosine. Dimethylallyl diphosphate + tRNA adenine <=> Diphosphate + tRNA containing 6-isopentenyladenosine (R01122, EC 2.5.1.75). Catalysed by tRNA dimethylallyltransferase: miaA (zj316_1576).
- 2-Oxobutanoate <=> Propanoyl-CoA. 2-Oxobutanoate + CoA <=> Propanoyl-CoA + Formate (R06987, EC 2.3.1.54). Catalysed by formate C-acetyltransferase: pflB.
- D-Fructose <=> D-Fructose 6-phosphate. ATP + D-Fructose <=> ADP + D-Fructose 6-phosphate (R00760, EC 2.7.1.4). Catalysed by fructokinase: sacK1 (zj316_0390), sacK2 (zj316_3063).
- D-Fructose 1-phosphate <=> Glycerone phosphate. D-Fructose 1-phosphate <=> Glycerone phosphate + D-Glyceraldehyde (R02568, EC 4.1.2.13). Catalysed by fructose-bisphosphate aldolase, class II: fba.
- D-Fructose 1-phosphate <=> D-Fructose 1,6-bisphosphate. ATP + D-Fructose 1-phosphate <=> ADP + D-Fructose 1,6-bisphosphate (R13203, EC 2.7.1.56). Catalysed by 1-phosphofructokinase: fruK (zj316_2099).
- D-Mannose <=> D-Mannose 6-phosphate. Protein N(pi)-phospho-L-histidine + D-Mannose <=> Protein histidine + D-Mannose 6-phosphate (R02630, EC 2.7.1.191). Catalysed by mannose PTS system EIIA component: pts10A (zj316_0724); mannose PTS system EIIAB component: pts9AB (zj316_0719); mannose PTS system EIIC component: pts9C (zj316_0720); mannose PTS system EIID component: pts9D (zj316_0721).
- D-Fructose <=> D-Fructose 1-phosphate. Protein N(pi)-phospho-L-histidine + D-Fructose <=> Protein histidine + D-Fructose 1-phosphate (R03232, EC 2.7.1.202). Catalysed by fructose PTS system EIIA component: zj316_3067; fructose PTS system EIIB component: pts10B (zj316_0725), zj316_3066; fructose PTS system EIIBC or EIIC component: fruA (zj316_2100), zj316_3065.
- alpha-D-Glucose <=> beta-D-Glucose (R01602, EC 5.1.3.3). Catalysed by aldose 1-epimerase: galM3, galM1, galM2.
- beta-D-Glucose <=> beta-D-Glucose 6-phosphate. ATP + beta-D-Glucose <=> ADP + beta-D-Glucose 6-phosphate (R01600, EC 2.7.1.2). Catalysed by glucokinase: zj316_1571.
- alpha-D-Glucose <=> Dextrin. Dextrin + H2O <=> D-Glucose + Dextrin (R01791, EC 3.2.1.10). Catalysed by oligo-1,6-glucosidase: zj316_0395, zj316_0398, malL (zj316_2p27).
- alpha-D-Glucose 6-phosphate <=> alpha-D-Glucose. Protein N(pi)-phospho-L-histidine + D-Glucose <=> Protein histidine + alpha-D-Glucose 6-phosphate (R02738, EC 2.7.1.199). Catalysed by sugar PTS system EIIA component: pts11A (zj316_0927), pts23A (zj316_2857).
- CMP <=> Cytidine. ATP + Cytidine <=> ADP + CMP (R00513, EC 2.7.1.48). Catalysed by uridine kinase: udk (zj316_1561).
- CMP <=> Cytidine. UTP + Cytidine <=> UDP + CMP (R00516). Catalysed by uridine kinase: udk.
- CMP <=> Cytidine. GTP + Cytidine <=> GDP + CMP (R00517, EC 2.7.1.48). Catalysed by uridine kinase: udk.
- CMP <=> Cytidine. dATP + Cytidine <=> dADP + CMP (R01548). Catalysed by uridine kinase: udk.
- CMP <=> Cytidine. dGTP + Cytidine <=> dGDP + CMP (R02091). Catalysed by uridine kinase: udk.
- CMP <=> Cytidine. dCTP + Cytidine <=> dCDP + CMP (R02371). Catalysed by uridine kinase: udk.
- CMP <=> Cytidine. dUTP + Cytidine <=> dUDP + CMP (R02372). Catalysed by uridine kinase: udk.
- CDP <=> CMP. ATP + CMP <=> ADP + CDP (R00512, EC 2.7.4.25). Catalysed by CMP/dCMP kinase: cmk (zj316_1860).
- dUDP <=> dUMP. ATP + dUMP <=> ADP + dUDP (R02098, EC 2.7.4.9). Catalysed by dTMP kinase: tmk.
- dUMP <=> dCMP. dCMP + H2O <=> dUMP + Ammonia (R01663, EC 3.5.4.12). Catalysed by dCMP deaminase: comEB (zj316_2131).
- dUTP <=> UTP. UTP + Formate <=> dUTP + CO2 + H2O (R11635, EC 1.1.98.6). Catalysed by ribonucleoside-triphosphate reductase (formate): nrdD.
- CTP <=> dCTP. CTP + Formate <=> dCTP + CO2 + H2O (R11636, EC 1.1.98.6). Catalysed by ribonucleoside-triphosphate reductase (formate): nrdD.
- D-Serine <=> Pyruvate. D-Serine <=> Pyruvate + Ammonia (R00221, EC 4.3.1.18). Catalysed by D-serine dehydratase: dsdA (zj316_2660).
- L-Serine <=> Dehydroalanine. L-Serine <=> Dehydroalanine + H2O (R00590, EC 4.3.1.17). Catalysed by L-serine dehydratase: sdaAB, sdhA.
- L-Serine <=> 5,10-Methylenetetrahydromethanopterin. L-Serine + 5,6,7,8-Tetrahydromethanopterin <=> 5,10-Methylenetetrahydromethanopterin + Glycine + H2O (R09099, EC 2.1.2.1). Catalysed by glycine hydroxymethyltransferase: glyA.
- Hydroxyproline <=> L-1-Pyrroline-3-hydroxy-5-carboxylate. Hydroxyproline + NAD+ <=> L-1-Pyrroline-3-hydroxy-5-carboxylate + NADH + H+ (R03291, EC 1.5.1.2). Catalysed by pyrroline-5-carboxylate reductase: proC.
- Hydroxyproline <=> L-1-Pyrroline-3-hydroxy-5-carboxylate. Hydroxyproline + NADP+ <=> L-1-Pyrroline-3-hydroxy-5-carboxylate + NADPH + H+ (R03293, EC 1.5.1.2). Catalysed by pyrroline-5-carboxylate reductase: proC.
- alpha-D-Ribose 1-phosphate <=> D-Ribose 5-phosphate (R01057, EC 5.4.2.2). Catalysed by phosphoglucomutase: pgm3.
- UMP <=> Uracil. UMP + Diphosphate <=> Uracil + 5-Phospho-alpha-D-ribose 1-diphosphate (R00966, EC 2.4.2.9). Catalysed by uracil phosphoribosyltransferase: upp (zj316_2343); pyrimidine operon attenuation protein / uracil phosphoribosyltransferase: pyrR2 (zj316_1770), pyrR1 (zj316_2600).
- UMP <=> Uridine. UTP + Uridine <=> UDP + UMP (R00967). Catalysed by uridine kinase: udk.
- UMP <=> Uridine. GTP + Uridine <=> GDP + UMP (R00968, EC 2.7.1.48). Catalysed by uridine kinase: udk.
- UMP <=> Uridine. ITP + Uridine <=> IDP + UMP (R00970). Catalysed by uridine kinase: udk.
- UMP <=> Uridine. dGTP + Uridine <=> dGDP + UMP (R01880). Catalysed by uridine kinase: udk.
- UMP <=> Uridine. dTTP + Uridine <=> dTDP + UMP (R02097). Catalysed by uridine kinase: udk.
- UMP <=> Uridine. dCTP + Uridine <=> dCDP + UMP (R02327). Catalysed by uridine kinase: udk.
- UMP <=> Uridine. dUTP + Uridine <=> dUDP + UMP (R02332). Catalysed by uridine kinase: udk.
- Thiamin diphosphate <=> Thiamin monophosphate. Thiamin diphosphate + H2O <=> Thiamin monophosphate + Orthophosphate (R00615, EC 3.6.1.-). Catalysed by ribosome biogenesis GTPase / thiamine phosphate phosphatase: rsgA1, rsgA2.
- Thiamin diphosphate <=> Thiamin triphosphate. Thiamin diphosphate + ADP <=> Thiamin triphosphate + AMP (R11319, EC 2.7.4.3). Catalysed by adenylate kinase: adk.
- Inositol 1-phosphate <=> myo-Inositol. Inositol 1-phosphate + H2O <=> myo-Inositol + Orthophosphate (R01185, EC 3.1.3.25). Catalysed by myo-inositol-1(or 4)-monophosphatase: suhB.
- Menaquinone <=> Menaquinol. Menaquinone + H+ + NADH <=> Menaquinol + NAD+ (R02964, EC 1.6.5.2). Catalysed by NAD(P)H dehydrogenase (quinone): zj316_3061.
- 2-Polyprenyl-6-methoxy-1,4-benzoquinone <=> 2-Polyprenyl-3-methyl-6-methoxy-1,4-benzoquinone. 2-Polyprenyl-6-methoxy-1,4-benzoquinone + S-Adenosyl-L-methionine <=> 2-Polyprenyl-3-methyl-6-methoxy-1,4-benzoquinone + S-Adenosyl-L-homocysteine (R08774). Catalysed by demethylmenaquinone methyltransferase / 2-methoxy-6-polyprenyl-1,4-benzoquinol methylase: ubiE.
- Links Ubiquinol and Ubiquinone. 2 Ubiquinol + Oxygen + 4 H+ <=> 2 Ubiquinone + 2 H2O + 4 H+ (R11325, EC 7.1.1.7). Catalysed by cytochrome bd ubiquinol oxidase subunit I: cydA (zj316_1159); cytochrome bd ubiquinol oxidase subunit II: cydB (zj316_1160).
- L-Homocysteine <=> L-Methionine. S-Methyl-L-methionine + L-Homocysteine <=> 2 L-Methionine (R11063, EC 2.1.1.10). Catalysed by homocysteine S-methyltransferase: metH (zj316_1317).
- meso-2,6-Diaminoheptanedioate <=> UDP-N-acetylmuramoyl-L-alanyl-gamma-D-glutamyl-meso-2,6-diaminopimelate. ATP + UDP-N-acetylmuramoyl-L-alanyl-D-glutamate + meso-2,6-Diaminoheptanedioate <=> ADP + Orthophosphate + UDP-N-acetylmuramoyl-L-alanyl-gamma-D-glutamyl-meso-2,6-diaminopimelate (R02788, EC 6.3.2.13). Catalysed by UDP-N-acetylmuramoyl-L-alanyl-D-glutamate--2,6-diaminopimelate ligase: murE (zj316_1032).
- UDP-N-acetylmuramoyl-L-alanyl-gamma-D-glutamyl-meso-2,6-diaminopimelate <=> UDP-N-acetylmuramoyl-L-alanyl-D-glutamyl-6-carboxy-L-lysyl-D-alanyl-D-alanine. ATP + UDP-N-acetylmuramoyl-L-alanyl-gamma-D-glutamyl-meso-2,6-diaminopimelate + D-Alanyl-D-alanine <=> ADP + Orthophosphate + UDP-N-acetylmuramoyl-L-alanyl-D-glutamyl-6-carboxy-L-lysyl-D-alanyl-D-alanine (R04617, EC 6.3.2.10). Catalysed by UDP-N-acetylmuramoyl-tripeptide--D-alanyl-D-alanine ligase: murF (zj316_0662).
- UDP-N-acetylmuramoyl-L-alanyl-D-glutamyl-6-carboxy-L-lysyl-D-alanyl-D-alanine <=> Undecaprenyl-diphospho-N-acetylmuramoyl-L-alanyl-D-glutamyl-meso-2,6-diaminopimeloyl-D-alanyl-D-alanine. UDP-N-acetylmuramoyl-L-alanyl-D-glutamyl-6-carboxy-L-lysyl-D-alanyl-D-alanine + di-trans,poly-cis-Undecaprenyl phosphate <=> UMP + Undecaprenyl-diphospho-N-acetylmuramoyl-L-alanyl-D-glutamyl-meso-2,6-diaminopimeloyl-D-alanyl-D-alanine (R05630, EC 2.7.8.13). Catalysed by phospho-N-acetylmuramoyl-pentapeptide-transferase: mraY (zj316_2187).
- Undecaprenyl-diphospho-N-acetylmuramoyl-L-alanyl-D-glutamyl-meso-2,6-diaminopimeloyl-D-alanyl-D-alanine <=> Undecaprenyl-diphospho-N-acetylmuramoyl-(N-acetylglucosamine)-L-alanyl-D-glutamyl-meso-2,6-diaminopimeloyl-D-alanyl-D-alanine. Undecaprenyl-diphospho-N-acetylmuramoyl-L-alanyl-D-glutamyl-meso-2,6-diaminopimeloyl-D-alanyl-D-alanine + UDP-N-acetyl-alpha-D-glucosamine <=> Undecaprenyl-diphospho-N-acetylmuramoyl-(N-acetylglucosamine)-L-alanyl-D-glutamyl-meso-2,6-diaminopimeloyl-D-alanyl-D-alanine + UDP (R05032, EC 2.4.1.227). Catalysed by UDP-N-acetylglucosamine--N-acetylmuramyl-(pentapeptide) pyrophosphoryl-undecaprenol N-acetylglucosamine transferase: murG (zj316_2185).
- Sucrose <=> D-Glucose + D-Fructose. Sucrose + H2O <=> D-Fructose + D-Glucose (R00801, EC 3.2.1.10, 3.2.1.20, 3.2.1.26). Catalysed by oligo-1,6-glucosidase: zj316_0395, zj316_0398, malL; alpha-glucosidase: agl (zj316_0149), agl1 (zj316_0377); beta-fructofuranosidase: scrB (zj316_0393).
- alpha,alpha-Trehalose <=> D-Glucose. alpha,alpha-Trehalose + Orthophosphate <=> D-Glucose + beta-D-Glucose 1-phosphate (R02727, EC 2.4.1.64). Catalysed by alpha,alpha-trehalose phosphorylase: map4 (zj316_0146).
- alpha,alpha'-Trehalose 6-phosphate <=> D-Glucose. H2O + alpha,alpha'-Trehalose 6-phosphate <=> D-Glucose + D-Glucose 6-phosphate (R00837, EC 3.2.1.93). Catalysed by trehalose-6-phosphate hydrolase: treA (zj316_0462).
- D-Glucarate <=> 5-Dehydro-4-deoxy-D-glucarate. D-Glucarate <=> 5-Dehydro-4-deoxy-D-glucarate + H2O (R02752, EC 4.2.1.40). Catalysed by glucarate dehydratase: zj316_1028.
- D-Glucarate <=> 2-Dehydro-3-deoxy-D-glucarate. D-Glucarate <=> 2-Dehydro-3-deoxy-D-glucarate + H2O (R08056, EC 4.2.1.40). Catalysed by glucarate dehydratase: zj316_1028.
- O-Succinyl-L-homoserine <=> 2-Oxobutanoate. O-Succinyl-L-homoserine + H2O <=> 2-Oxobutanoate + Succinate + Ammonia (R00999, EC 2.5.1.48). Catalysed by cystathionine gamma-synthase: cgs.
- O-Succinyl-L-homoserine <=> L-Homocysteine. O-Succinyl-L-homoserine + Hydrogen sulfide <=> L-Homocysteine + Succinate (R01288, EC 2.5.1.48). Catalysed by cystathionine gamma-synthase: cgs.
- 3-Hydroxyanthranilate <=> Cinnavalininate. 2 3-Hydroxyanthranilate + 4 Oxygen <=> Cinnavalininate + 2 Superoxide + 2 Hydrogen peroxide + 2 H+ (R02670, EC 1.11.1.6). Catalysed by catalase: kat (zj316_0180).
- Nicotinate D-ribonucleotide <=> Nicotinate. Nicotinate D-ribonucleotide + Diphosphate + ADP + Orthophosphate <=> Nicotinate + 5-Phospho-alpha-D-ribose 1-diphosphate + ATP + H2O + H+ (R01724, EC 6.3.4.21). Catalysed by nicotinate phosphoribosyltransferase: nadC1 (zj316_0710), nadC2 (zj316_2656).
- Nicotinate D-ribonucleotide <=> Deamino-NAD+. Deamino-NAD+ + H2O <=> AMP + Nicotinate D-ribonucleotide (R03004, EC 3.6.1.22). Catalysed by NAD+ diphosphatase: zj316_2980.
- NAD+ <=> NADP+. ATP + NAD+ <=> ADP + NADP+ (R00104, EC 2.7.1.23). Catalysed by NAD+ kinase: ppnK (zj316_2208).
- NAD+ <=> Nicotinamide. NAD+ + Histone N6-acetyl-L-lysine + H2O <=> Nicotinamide + Histone-L-lysine + O-Acetyl-ADP-ribose + H+ (R10633, EC 2.3.1.286). Catalysed by NAD-dependent protein deacetylase/lipoamidase: cobB (zj316_0612).
- NAD+ <=> Nicotinamide. NAD+ + Protein N6-acetyl-L-lysine + H2O <=> Nicotinamide + Protein lysine + O-Acetyl-ADP-ribose + H+ (R10634, EC 2.3.1.286). Catalysed by NAD-dependent protein deacetylase/lipoamidase: cobB.
- dGDP <=> dGTP. dGTP + Pyruvate <=> dGDP + Phosphoenolpyruvate (R01858, EC 2.7.1.40). Catalysed by pyruvate kinase: pyk.
- dGDP <=> dGMP. ATP + dGMP <=> ADP + dGDP (R02090, EC 2.7.4.8). Catalysed by guanylate kinase: gmk2, gmk.
- dCDP <=> dCMP. ATP + dCMP <=> ADP + dCDP (R01665, EC 2.7.4.25). Catalysed by CMP/dCMP kinase: cmk.
- L-Alanine <=> D-Alanine (R00401, EC 5.1.1.1). Catalysed by alanine racemase: alr (zj316_0666).
- Indole <=> L-Tryptophan. L-Serine + Indole <=> L-Tryptophan + H2O (R00674, EC 4.2.1.20). Catalysed by tryptophan synthase alpha chain: trpA; tryptophan synthase beta chain: trpB.
- Pyridoxamine phosphate <=> Pyridoxamine. ATP + Pyridoxamine <=> ADP + Pyridoxamine phosphate (R02493, EC 2.7.1.35). Catalysed by pyridoxine kinase: pdx.
- D-Gluconic acid <=> 6-Phospho-D-gluconate. ATP + D-Gluconic acid <=> ADP + 6-Phospho-D-gluconate (R01737, EC 2.7.1.12). Catalysed by gluconokinase: gntK (zj316_1277).
- O-Phospho-L-serine <=> L-Cysteine. O-Phospho-L-serine + Hydrogen sulfide <=> L-Cysteine + Orthophosphate (R07274, EC 2.5.1.47). Catalysed by cysteine synthase: cbs.
- Thymidine <=> dTMP. ATP + Thymidine <=> ADP + dTMP (R01567, EC 2.7.1.21). Catalysed by thymidine kinase: tdk (zj316_2348).
- Biotin <=> Biotinyl-5'-AMP. ATP + Biotin <=> Diphosphate + Biotinyl-5'-AMP (R01074, EC 6.3.4.15). Catalysed by BirA family transcriptional regulator, biotin operon repressor / biotin---[acetyl-CoA-carboxylase] ligase: birA1 (zj316_0530), birA2 (zj316_0903).
- Biotinyl-5'-AMP <=> Holo-[carboxylase]. Biotinyl-5'-AMP + Apo-[carboxylase] <=> AMP + Holo-[carboxylase] (R05145, EC 6.3.4.15). Catalysed by BirA family transcriptional regulator, biotin operon repressor / biotin---[acetyl-CoA-carboxylase] ligase: birA1, birA2.
- HCO3- <=> CO2. HCO3- + H+ <=> CO2 + H2O (R10092, EC 4.2.1.1). Catalysed by carbonic anhydrase: cah (zj316_2625).
- Starch <=> Dextrin. Starch <=> Dextrin + Maltose (R02112, EC 3.2.1.1, 3.2.1.133). Catalysed by alpha-amylase: amy2 (zj316_0382); cyclomaltodextrinase / maltogenic alpha-amylase / neopullulanase: zj316_2643.
- Cyclomaltodextrin <=> Maltodextrin. Cyclomaltodextrin + H2O <=> Maltodextrin (R03122, EC 3.2.1.54). Catalysed by cyclomaltodextrinase / maltogenic alpha-amylase / neopullulanase: zj316_2643.
- Maltodextrin <=> Maltose. Maltodextrin + H2O <=> Maltose (R11262, EC 3.2.1.1, 3.2.1.133). Catalysed by alpha-amylase: amy2; cyclomaltodextrinase / maltogenic alpha-amylase / neopullulanase: zj316_2643.
- Maltose <=> D-Glucose. Maltose + H2O <=> 2 D-Glucose (R00028, EC 3.2.1.20). Catalysed by alpha-glucosidase: agl, agl1.
- Maltose <=> D-Glucose. Maltose + Orthophosphate <=> D-Glucose + beta-D-Glucose 1-phosphate (R01555, EC 2.4.1.8). Catalysed by maltose phosphorylase: mapB (zj316_0384), mapA (zj316_1722).
- Tetrahydrobiopterin <=> 7,8-Dihydrobiopterin. Tetrahydrobiopterin + NADP+ <=> 7,8-Dihydrobiopterin + NADPH + H+ (R11765, EC 1.5.1.3). Catalysed by dihydrofolate reductase: dfrA.
- Naringenin 7-O-beta-D-glucoside <=> Naringin. Naringin + H2O <=> Naringenin 7-O-beta-D-glucoside + beta-L-Rhamnose (R13064, EC 3.2.1.40). Catalysed by alpha-L-rhamnosidase: rhaB1, ram2, zj316_1642.
- N-Acetylneuraminate <=> N-Acetyl-D-mannosamine. N-Acetylneuraminate <=> N-Acetyl-D-mannosamine + Pyruvate (R01811, EC 4.1.3.3). Catalysed by N-acetylneuraminate lyase: nanA (zj316_0173).
- Reduced FMN <=> FMN. Reduced FMN + NADP+ <=> FMN + NADPH + H+ (R05706, EC 1.5.1.38). Catalysed by FMN reductase (NADPH): zj316_0883.
- 2-Hydroxyhepta-2,4-dienedioate <=> 2,4-Dihydroxyhept-2-enedioate. 2-Hydroxyhepta-2,4-dienedioate + H2O <=> 2,4-Dihydroxyhept-2-enedioate (R06897, EC 4.2.1.-). Catalysed by 2-oxo-hept-3-ene-1,7-dioate hydratase: zj316_0205.
- 2-Oxohept-3-enedioate <=> 2,4-Dihydroxyhept-2-enedioate. 2-Oxohept-3-enedioate + H2O <=> 2,4-Dihydroxyhept-2-enedioate (R04132, EC 4.2.1.-). Catalysed by 2-oxo-hept-3-ene-1,7-dioate hydratase: zj316_0205.
- Propanoate <=> Propanoyl phosphate. ATP + Propanoate <=> ADP + Propanoyl phosphate (R01353, EC 2.7.2.1). Catalysed by acetate kinase: ack1, ack2, ackA.
- D-Tagatose 6-phosphate <=> D-Tagatose 1,6-bisphosphate. D-Tagatose 6-phosphate + ATP <=> D-Tagatose 1,6-bisphosphate + ADP (R03236, EC 2.7.1.11). Catalysed by 6-phosphofructokinase 1: pfkA.
- D-Tagatose 6-phosphate <=> D-Tagatose 1,6-bisphosphate. CTP + D-Tagatose 6-phosphate <=> CDP + D-Tagatose 1,6-bisphosphate (R03237, EC 2.7.1.11). Catalysed by 6-phosphofructokinase 1: pfkA.
- D-Tagatose 6-phosphate <=> D-Tagatose 1,6-bisphosphate. UTP + D-Tagatose 6-phosphate <=> UDP + D-Tagatose 1,6-bisphosphate (R03238, EC 2.7.1.11). Catalysed by 6-phosphofructokinase 1: pfkA.
- D-Tagatose 6-phosphate <=> D-Tagatose 1,6-bisphosphate. ITP + D-Tagatose 6-phosphate <=> IDP + D-Tagatose 1,6-bisphosphate (R03239, EC 2.7.1.11). Catalysed by 6-phosphofructokinase 1: pfkA.
- myo-Inositol 4-phosphate <=> myo-Inositol. myo-Inositol 4-phosphate + H2O <=> myo-Inositol + Orthophosphate (R01186, EC 3.1.3.25). Catalysed by myo-inositol-1(or 4)-monophosphatase: suhB.
- Glycerone <=> Glycerone phosphate. Phosphoenolpyruvate + Glycerone <=> Pyruvate + Glycerone phosphate (R01012, EC 2.7.1.121). Catalysed by phosphoenolpyruvate---glycerone phosphotransferase subunit DhaK: dak1B (zj316_0371); phosphoenolpyruvate---glycerone phosphotransferase subunit DhaL: dak2 (zj316_0372); phosphoenolpyruvate---glycerone phosphotransferase subunit DhaM: dak3 (zj316_0373).
- 3,4-Dihydroxymandelaldehyde <=> 3,4-Dihydroxyphenylethyleneglycol. 3,4-Dihydroxyphenylethyleneglycol + NAD+ <=> 3,4-Dihydroxymandelaldehyde + NADH + H+ (R04880, EC 1.1.1.1). Catalysed by alcohol dehydrogenase: zj316_0295; acetaldehyde dehydrogenase / alcohol dehydrogenase: adhE, acdH.
- 3'-Phosphoadenylyl sulfate <=> Adenylyl sulfate. 3'-Phosphoadenylyl sulfate + H2O <=> Adenylyl sulfate + Orthophosphate (R00508, EC 3.1.3.7). Catalysed by bifunctional oligoribonuclease and PAP phosphatase NrnA: zj316_1432, zj316_2262.
- Galactitol <=> Galactitol 1-phosphate. Galactitol + Protein N(pi)-phospho-L-histidine <=> Galactitol 1-phosphate + Protein histidine (R05570, EC 2.7.1.200). Catalysed by galactitol PTS system EIIA component: pts35A (zj316_0162); galactitol PTS system EIIB component: pts35B (zj316_0161); galactitol PTS system EIIC component: pts35C (zj316_0160).
- UDP-L-arabinose <=> UDP-L-arabinofuranose (R09009, EC 5.4.99.9). Catalysed by UDP-galactopyranose mutase: glf1, glf2.
- Lactose <=> alpha-D-Glucose + D-Galactose. Lactose + H2O <=> alpha-D-Glucose + D-Galactose (R01678, EC 3.2.1.23). Catalysed by beta-galactosidase: lacL (zj316_0112), lacM (zj316_0113).
- Raffinose <=> Sucrose. Raffinose + H2O <=> D-Galactose + Sucrose (R01103, EC 3.2.1.22). Catalysed by alpha-galactosidase: zj316_0097, melA (zj316_0114), melA (zj316_0391).
- Raffinose <=> Melibiose. Raffinose + H2O <=> Melibiose + D-Fructose (R02410, EC 3.2.1.26). Catalysed by beta-fructofuranosidase: scrB.
- Melibiose <=> D-Glucose. Melibiose + H2O <=> D-Galactose + D-Glucose (R01101, EC 3.2.1.22). Catalysed by alpha-galactosidase: zj316_0097, melA.
- Stachyose <=> D-Gal alpha 1->6D-Gal alpha 1->6D-Glucose. Stachyose + H2O <=> D-Gal alpha 1->6D-Gal alpha 1->6D-Glucose + D-Fructose (R03635, EC 3.2.1.26). Catalysed by beta-fructofuranosidase: scrB.
- D-Gal alpha 1->6D-Gal alpha 1->6D-Glucose <=> D-Galactose. D-Gal alpha 1->6D-Gal alpha 1->6D-Glucose + H2O <=> D-Galactose + Melibiose (R05549, EC 3.2.1.22). Catalysed by alpha-galactosidase: zj316_0097, melA.
- Raffinose <=> Stachyose. Stachyose + H2O <=> Raffinose + D-Galactose (R03634, EC 3.2.1.22). Catalysed by alpha-galactosidase: zj316_0097, melA.
